One subsystem of 3B05 (sirno/niche_expansion_data), a genome-scale metabolic model of an organism or community that the file does not name: 3 reactions and 10 genes.
The model file names no subsystems; reactions are grouped by the subsystem or pathway that their identifiers have in BiGG, VMH, KEGG or MetaCyc, so a group may be only a fragment of its pathway.

1. L-arginine transport via ABC system, EC 3.6.3.21
   ATP [cytosol] + H2O [cytosol] + L-Arginine [extracellular space] => ADP [cytosol] + L-Arginine [cytosol] + H+ [cytosol] + Phosphate [cytosol]
   Genes: SEED_fig_75687_3_peg_2186 or SEED_fig_75687_3_peg_3400

2. L-lysine transport via ABC system, EC 3.6.3.21
   ATP [cytosol] + H2O [cytosol] + L-Lysine [extracellular space] => ADP [cytosol] + H+ [cytosol] + L-Lysine [cytosol] + Phosphate [cytosol]
   Genes: SEED_fig_75687_3_peg_3400

3. L-threonine transport via ABC system
   ATP [cytosol] + H2O [cytosol] + L-Threonine [extracellular space] => ADP [cytosol] + H+ [cytosol] + Phosphate [cytosol] + L-Threonine [cytosol]
   Genes: (SEED_fig_75687_3_peg_1640 and SEED_fig_75687_3_peg_1641 and SEED_fig_75687_3_peg_1643 and SEED_fig_75687_3_peg_1644) or (SEED_fig_75687_3_peg_2904 and SEED_fig_75687_3_peg_635 and SEED_fig_75687_3_peg_636 and SEED_fig_75687_3_peg_637)

Genes: SEED_fig_75687_3_peg_2186, SEED_fig_75687_3_peg_3400, SEED_fig_75687_3_peg_1640, SEED_fig_75687_3_peg_1641, SEED_fig_75687_3_peg_1643, SEED_fig_75687_3_peg_1644, SEED_fig_75687_3_peg_2904, SEED_fig_75687_3_peg_635, SEED_fig_75687_3_peg_636, SEED_fig_75687_3_peg_637

Subsystem: ATP-driven transport